AGORA2 Streptococcus agalactiae MRI Z1 216: Squalene and cholesterol synthesis
Organism: Streptococcus agalactiae MRI Z1 216
7 reactions and 14 genes.

1. (2E,6E)-farnesyl-diphosphate diphosphate-lyase(alpha-farnesene-forming) (FDPDPL)
   Farnesyl diphosphate <=> alpha-Farnesene + Diphosphate  (cytosol)
   Genes: WP_001269906.1 or SAG0164_RS23805

2. Hydroxymethylglutaryl CoA reductase (ir) (HMGCOARxi), EC 1.1.1.88
   2 H+ + Hydroxymethylglutaryl-CoA + 2 NADH => CoA + (R)-mevalonate + 2 NAD+  (cytosol)
   Genes: SAG0164_RS14795
   MetaNetX MNXR14942

3. Mevalonate Kinase (ATP) Cytosol (MEVK1c)
   ATP + (R)-mevalonate => (R)-5-phosphonatomevalonate(3-) + ADP + H+  (cytosol)
   Genes: (WP_000659714.1 or SAG0164_RS14840) or (scrK [WP_000164274.1] or SAG0164_RS22590)
   MetaNetX MNXR3507

4. Phosphomevalonate Kinase, Cytosol (PMEVKc)
   (R)-5-phosphonatomevalonate(3-) + ATP => (R)-5-Diphosphomevalonate + ADP  (cytosol)
   Genes: SAG0164_RS14830 or WP_000241524.1
   MetaNetX MNXR69766

5. Diphosphomevalonate Decarboxylase, Cytosol (DPMVDc)
   (R)-5-Diphosphomevalonate + ATP => ADP + CO2 + Isopentenyl diphosphate + phosphate  (cytosol)
   Genes: SAG0164_RS14835 or WP_000348822.1
   MetaNetX MNXR68753

6. Isopentenyl-Diphosphate D-Isomerase (IPDDI), EC 5.3.3.2
   Isopentenyl diphosphate <=> Dimethylallyl diphosphate  (cytosol)
   Genes: SAG0164_RS14825
   Rhea 23287; KEGG R01123; MetaNetX MNXR100796

7. Hydroxymethylglutaryl CoA synthase (HMGCOAS), EC 2.3.3.10
   CoA + H+ + Hydroxymethylglutaryl-CoA <=> Acetoacetyl-CoA + Acetyl-CoA + H2O  (cytosol)
   Genes: WP_001244947.1 or SAG0164_RS14790
   MetaNetX MNXR100660

Genes: SAG0164_RS14835, WP_000348822.1, WP_001269906.1, SAG0164_RS23805, SAG0164_RS14795, WP_001244947.1, SAG0164_RS14790, SAG0164_RS14825, WP_000659714.1, SAG0164_RS14840, scrK, SAG0164_RS22590, SAG0164_RS14830, WP_000241524.1